Path2Models BMID000000140320: Valine, leucine and isoleucine biosynthesis
Organism: Listeria monocytogenes serotype 1/2a (strain 08-5578)
24 reactions and 19 genes.
The model assigns no subsystems; reactions are grouped by the KEGG pathway of their KEGG reaction, so a group may be only a fragment of its pathway. Arrows are two-way because the pipeline did not curate directions.

- H2O + citraconate(2-) <-> D-erythro-3-methylmalate(2-) in the intracellular. R03898 (EC 4.2.1.35), encoded by LM5578_2191 or LM5578_2192.
- NADH(2-) + CO(2) + 2-oxobutanoate <-> D-erythro-3-methylmalate(2-) + NAD(+) in the intracellular. (2R,3S)-3-methylmalate:NAD+ oxidoreductase (EC 1.1.1.85, 1.1.1.n5), encoded by LM5578_2190.
- H(+) + NADH(2-) + (2S)-2-isopropyl-3-oxosuccinate(2-) <-> NAD(+) + (2R,3S)-3-isopropylmalate(2-) in the intracellular. 3-Isopropylmalate:NAD+ oxidoreductase (EC 1.1.1.85), encoded by LM5578_2190.
- (2R,3S)-3-isopropylmalate(2-) <-> 2-isopropylmaleate(2-) + H2O in the intracellular. 3-Isopropylmalate hydro-lyase (EC 4.2.1.33), encoded by LM5578_2191 or LM5578_2192.
- (2S)-2-isopropylmalate(2-) <-> 2-isopropylmaleate(2-) + H2O in the intracellular. 2-Isopropylmalate hydro-lyase (EC 4.2.1.33), encoded by LM5578_2191 or LM5578_2192 or MetaCyc_GJ8G_2221_MONOMER or MetaCyc_GJ8G_2222_MONOMER.
- H(+) + NADH(2-) + NH4(+) + 4-methyl-2-oxopentanoate <-> L-leucine zwitterion + H2O + NAD(+) in the intracellular. L-leucine:NAD+ oxidoreductase (deaminating) (EC 1.4.1.9), encoded by LM5578_1060.
- 4-methyl-2-oxopentanoate + L-glutamate <-> L-leucine zwitterion + 2-oxoglutarate in the intracellular. L-Leucine:2-oxoglutarate aminotransferase (EC 2.6.1.42, 2.6.1.6, 2.6.1.67), encoded by LM5578_1060 or MetaCyc_GJ8G_1067_MONOMER.
- 3-methyl-2-oxobutanoate + L-glutamate <-> L-valine zwitterion + 2-oxoglutarate in the intracellular. L-Valine:2-oxoglutarate aminotransferase (EC 2.6.1.42, 2.6.1.6), encoded by LM5578_1060 or MetaCyc_GJ8G_1067_MONOMER.
- 2-oxoglutarate + L-isoleucine zwitterion <-> (S)-3-methyl-2-oxovalerate + L-glutamate in the intracellular. L-Isoleucine:2-oxoglutarate aminotransferase (EC 2.6.1.42, 2.6.1.67), encoded by LM5578_1060 or MetaCyc_GJ8G_1067_MONOMER.
- H2O + (S)-3-methyl-2-oxovalerate <-> (2R,3R)-2,3-dihydroxy-3-methylpentanoate in the intracellular. (R)-2,3-Dihydroxy-3-methylpentanoate hydro-lyase (EC 4.2.1.9), encoded by LM5578_2184 or MetaCyc_GJ8G_2214_MONOMER.
- H(+) + (R)-3-hydroxy-3-methyl-2-oxopentanoate + NADPH <-> (2R,3R)-2,3-dihydroxy-3-methylpentanoate + NADP(+) in the intracellular. (R)-2,3-Dihydroxy-3-methylpentanoate:NADP+ oxidoreductase (isomerizing) (EC 1.1.1.86), encoded by LM5578_2188.
- H(+) + 3-hydroxy-3-methyl-2-oxobutanoate + NADPH <-> NADP(+) + 2,3-dihydroxy-3-methylbutanoate in the intracellular. (R)-2,3-Dihydroxy-3-methylbutanoate:NADP+ oxidoreductase (isomerizing) (EC 1.1.1.86), encoded by LM5578_2188.
- 2,3-dihydroxy-3-methylbutanoate <-> H2O + 3-methyl-2-oxobutanoate in the intracellular. 2,3-Dihydroxy-3-methylbutanoate hydro-lyase (EC 4.2.1.9), encoded by LM5578_2184 or MetaCyc_GJ8G_2214_MONOMER.
- H2O + acetyl-CoA(4-) + 3-methyl-2-oxobutanoate <-> H(+) + CoA + (2S)-2-isopropylmalate(2-) in the intracellular. acetyl-CoA:3-methyl-2-oxobutanoate C-acetyltransferase (thioester-hydrolysing, carboxymethyl-forming) (EC 2.3.3.13, 4.1.3.12), encoded by LM5578_2189 or MetaCyc_GJ8G_2219_MONOMER.
- 3-methyl-2-oxobutanoate + L-alanine zwitterion <-> L-valine zwitterion + pyruvate in the intracellular. L-Valine:pyruvate aminotransferase (EC 2.6.1.66), encoded by LM5578_1060.
- H(+) + 2-oxobutanoate + pyruvate <-> (S)-2-hydroxy-2-ethyl-3-oxobutanoate + CO(2) in the intracellular. pyruvate:2-oxobutanoate acetaldehydetransferase (decarboxylating) (EC 2.2.1.6, 4.1.3.18), encoded by LM5578_2185 or LM5578_2186 or LM5578_2208 or MetaCyc_GJ8G_2216_MONOMER or MetaCyc_GJ8G_2238_MONOMER.
- (S)-2-hydroxy-2-ethyl-3-oxobutanoate <-> (R)-3-hydroxy-3-methyl-2-oxopentanoate in the intracellular. (S)-2-Aceto-2-hydroxybutanoate:NADP+ oxidoreductase (isomerizing) (EC 1.1.1.86, 5.4.99.3), encoded by LM5578_2188.
- H(+) + 2 pyruvate <-> CO(2) + 2-acetyllactate in the intracellular. pyruvate:pyruvate acetaldehydetransferase (decarboxylating) (EC 2.2.1.6, 4.1.3.18), encoded by LM5578_2185 or LM5578_2186 or LM5578_2208 or MetaCyc_GJ8G_2216_MONOMER or MetaCyc_GJ8G_2238_MONOMER.
- 3-hydroxy-3-methyl-2-oxobutanoate <-> 2-acetyllactate in the intracellular. 2-Acetolactate methylmutase (EC 1.1.1.86, 5.4.99.3), encoded by LM5578_2188.
- H(+) + (2S)-2-isopropyl-3-oxosuccinate(2-) <-> CO(2) + 4-methyl-2-oxopentanoate in the intracellular. R01652 (EC 1.1.1.85), encoded by LM5578_2190.
- H(+) + NADH(2-) + NH4(+) + 3-methyl-2-oxobutanoate <-> L-valine zwitterion + H2O + NAD(+) in the intracellular. L-Valine:NAD+ oxidoreductase(deaminating) (EC 1.4.1.23, 1.4.1.9), encoded by LM5578_1060.
- H2O + L-isoleucine zwitterion + NAD(+) <-> H(+) + NADH(2-) + NH4(+) + (S)-3-methyl-2-oxovalerate in the intracellular. L-Isoleucine:NAD+ oxidoreductase(deaminating) (EC 1.4.1.9), encoded by LM5578_1060.
- NH4(+) + 2-oxobutanoate <-> L-threonine zwitterion in the intracellular. L-threonine ammonia-lyase (2-oxobutanoate-forming) (EC 4.3.1.19), encoded by LM5578_2193 or MetaCyc_GJ8G_2223_MONOMER.
- H2O + citraconate(2-) <-> D-citramalate(2-) in the intracellular. (R)-2-Methylmalate hydro-lyase (EC 4.2.1.35), encoded by LM5578_2191 or LM5578_2192.

Genes: LM5578_2193, MetaCyc_GJ8G_2223_MONOMER, LM5578_1060, MetaCyc_GJ8G_1067_MONOMER, LM5578_2191, LM5578_2192, LM5578_2190, LM5578_2188, MetaCyc_GJ8G_2221_MONOMER, MetaCyc_GJ8G_2222_MONOMER, LM5578_2189, MetaCyc_GJ8G_2219_MONOMER, LM5578_2184, MetaCyc_GJ8G_2214_MONOMER, LM5578_2185, LM5578_2186, LM5578_2208, MetaCyc_GJ8G_2216_MONOMER, MetaCyc_GJ8G_2238_MONOMER